# Ubiquinone and other terpenoid-quinone biosynthesis - Flavobacterium psychrophilum JIP02/86
KEGG pathway fps00130
Organism: Flavobacterium psychrophilum JIP02/86 (Prokaryotes > Bacteria > Bacteroidota > Flavobacterium)
Derived from the reference map by orthology, which does not show that the pathway is active here.
Class: Metabolism > Metabolism of cofactors and vitamins

[Menaquinone biosynthesis, chorismate (+ polyprenyl-PP) => menaquinol (module M00116, partly present)]
1. Chorismate <=> Isochorismate (R01717, EC 5.4.4.2). Catalysed by isochorismate synthase: menF (FP0658).
2. Isochorismate => 2-Succinyl-5-enolpyruvyl-6-hydroxy-3-cyclohexene-1-carboxylate. Isochorismate + 2-Oxoglutarate <=> 2-Succinyl-5-enolpyruvyl-6-hydroxy-3-cyclohexene-1-carboxylate + CO2 (R08165, EC 2.2.1.9). Catalysed by 2-succinyl-5-enolpyruvyl-6-hydroxy-3-cyclohexene-1-carboxylate synthase: menD (FP1676).
3. 2-Succinyl-5-enolpyruvyl-6-hydroxy-3-cyclohexene-1-carboxylate => (1R,6R)-6-Hydroxy-2-succinylcyclohexa-2,4-diene-1-carboxylate. Reaction R08166. No gene is listed for this step.
4. (1R,6R)-6-Hydroxy-2-succinylcyclohexa-2,4-diene-1-carboxylate => 2-Succinylbenzoate. 2-Succinylbenzoate + H2O <=> (1R,6R)-6-Hydroxy-2-succinylcyclohexa-2,4-diene-1-carboxylate (R04031, EC 4.2.1.113). Catalysed by o-succinylbenzoate synthase: menC (FP0498).
5. 2-Succinylbenzoate => 2-Succinylbenzoyl-CoA. ATP + 2-Succinylbenzoate + CoA <=> AMP + Diphosphate + 2-Succinylbenzoyl-CoA (R04030, EC 6.2.1.26). Catalysed by o-succinylbenzoate---CoA ligase: menE (FP1601).
6. 2-Succinylbenzoyl-CoA <=> 1,4-Dihydroxy-2-naphthoyl-CoA. 2-Succinylbenzoyl-CoA <=> 1,4-Dihydroxy-2-naphthoyl-CoA + H2O (R07263, EC 4.1.3.36). Catalysed by naphthoate synthase: menB (FP0478).
7. 1,4-Dihydroxy-2-naphthoyl-CoA => 1,4-Dihydroxy-2-naphthoate. 1,4-Dihydroxy-2-naphthoyl-CoA + H2O <=> 1,4-Dihydroxy-2-naphthoate + CoA (R07262, EC 3.1.2.28). Catalysed by 1,4-dihydroxy-2-naphthoyl-CoA hydrolase: FP0659.
8. 1,4-Dihydroxy-2-naphthoate + all-trans-Polyprenyl diphosphate => Demethylmenaquinol. all-trans-Polyprenyl diphosphate + 1,4-Dihydroxy-2-naphthoate <=> Demethylmenaquinol + Diphosphate + CO2 (R10757, EC 2.5.1.74). Catalysed by 1,4-dihydroxy-2-naphthoate polyprenyltransferase: menA (FP0479).
9. Demethylmenaquinol => Menaquinol. Demethylmenaquinol + S-Adenosyl-L-methionine <=> Menaquinol + S-Adenosyl-L-homocysteine (R09736, EC 2.1.1.163). Catalysed by demethylmenaquinone methyltransferase / 2-methoxy-6-polyprenyl-1,4-benzoquinol methylase: ubiE (FP0327).

[Further reactions]
2-Methoxy-6-all-trans-polyprenyl-1,4-benzoquinol => 5-Methoxy-2-methyl-3-(all-trans-polyprenyl)benzene-1,4-diol. S-Adenosyl-L-methionine + 2-Methoxy-6-all-trans-polyprenyl-1,4-benzoquinol <=> S-Adenosyl-L-homocysteine + 5-Methoxy-2-methyl-3-(all-trans-polyprenyl)benzene-1,4-diol (R09737, EC 2.1.1.201). Catalysed by demethylmenaquinone methyltransferase / 2-methoxy-6-polyprenyl-1,4-benzoquinol methylase: ubiE.
3-(4-Hydroxyphenyl)pyruvate => Homogentisate. 3-(4-Hydroxyphenyl)pyruvate + Oxygen <=> Homogentisate + CO2 (R02521, EC 1.13.11.27). Catalysed by 4-hydroxyphenylpyruvate dioxygenase: hppD (FP0226).
2-Polyprenyl-6-methoxy-1,4-benzoquinone + S-Adenosyl-L-methionine <=> 2-Polyprenyl-3-methyl-6-methoxy-1,4-benzoquinone + S-Adenosyl-L-homocysteine (R08774). Catalysed by demethylmenaquinone methyltransferase / 2-methoxy-6-polyprenyl-1,4-benzoquinol methylase: ubiE.
